One subsystem of EMBL GEMs Coprococcus eutactus ATCC 27759, a genome-scale metabolic model of Coprococcus eutactus ATCC 27759: 8 reactions and 8 genes.
The model file names no subsystems; reactions are grouped by the subsystem or pathway that their identifiers have in BiGG, VMH, KEGG or MetaCyc, so a group may be only a fragment of its pathway.

1. Acetate kinase, EC 2.7.2.15
   Acetate + ATP <=> Acetyl phosphate + ADP  (cytosol)
   Genes: NQ536_RS06680

2. Phosphotransacetylase, EC 2.3.1.8
   Acetyl-CoA + Phosphate <=> Acetyl phosphate + CoA  (cytosol)
   Genes: ptb or pta

3. Aldose reductase (acetol)
   Acetol + H+ + NADPH => (S)-Propane-1,2-diol + NADP+  (cytosol)

4. Lactate racemase, EC 5.1.2.1
   L-Lactate <=> D-Lactate  (cytosol)

5. D-lactate dehydrogenase, EC 1.1.1.28
   D-Lactate + NAD+ <=> H+ + NADH + Pyruvate  (cytosol)
   Genes: NQ536_RS02690

6. Pyruvate formate lyase, EC 2.3.1.54
   CoA + Pyruvate => Acetyl-CoA + Formate  (cytosol)
   Genes: pflB or (pflB and NQ536_RS07535)

7. Oxaloacetate decarboxylase, EC 4.1.1.3
   H+ + Oxaloacetate => CO2 + Pyruvate  (cytosol)
   Genes: NQ536_RS06155 or (NQ536_RS06155 and NQ536_RS06150)

8. Oxaloacetate decarboxylase sodium pump
   H+ [cytosol] + 2 Sodium [cytosol] + Oxaloacetate [cytosol] => CO2 [cytosol] + Pyruvate [cytosol] + 2 Sodium [periplasm]

Genes: NQ536_RS06680, NQ536_RS02690, NQ536_RS06155, NQ536_RS06150, pflB, NQ536_RS07535, ptb, pta

Subsystem: Pyruvate metabolism